Path2Models BMID000000141076: Lysine degradation
Organism: Thermodesulfatator indicus (strain DSM 15286 / JCM 11887 / CIR29812)
4 reactions and 1 gene.
The model assigns no subsystems; reactions are grouped by the KEGG pathway of their KEGG reaction, so a group may be only a fragment of its pathway. Arrows are two-way because the pipeline did not curate directions.

reaction | equation | compartment | EC | gene rule | PMID
MNXR8615_i: L-3-Aminobutyryl-CoA ammonia-lyase | NH4(+) + crotonoyl-CoA(4-) ⇌ L-3-aminobutanoyl-CoA(3-) | intracellular | 4.3.1.14 | - | -
MNXR7279_i: L-erythro-3,5-diaminohexanoate:NAD+ oxidoreductase (deaminating) | H(+) + NADH(2-) + NH4(+) + (5S)-5-amino-3-oxohexanoic acid zwitterion ⇌ (3S,5S)-3,5-diammoniohexanoate + H2O + NAD(+) | intracellular | 1.4.1.11, 1.4.1.- | - | -
MNXR6765_i: (3S)-3,6-Diaminohexanoate 5,6-aminomutase | (3S)-3,6-diammoniohexanoate ⇌ (3S,5S)-3,5-diammoniohexanoate | intracellular | 5.4.3.3 | - | -
MNXR3345_i: L-Lysine 2,3-aminomutase | L-lysinium(1+) ⇌ (3S)-3,6-diammoniohexanoate | intracellular | 5.4.3.2 | MetaCyc_GI6G_2114_MONOMER | -